A KEGG organism pathway
Organism: Streptomyces fagopyri (Prokaryotes > Bacteria > Actinomycetota > Streptomyces)
Genes are placed on KEGG's reference pathway by orthology. The organism may not use every step.
Only part of this genome's gene assignments is listed here. (part 1 of 2)

Reaction sequence 1:
Step 1: Pyruvate <=> (S)-2-Acetolactate. (S)-2-Acetolactate + CO2 <=> 2 Pyruvate (R00226, EC 2.2.1.6). Catalysed by acetolactate synthase I/II/III large subunit: alsS (GFH48_02345), GFH48_07690, GFH48_13410, GFH48_25775; acetolactate synthase I/III small subunit: ilvN (GFH48_13405).
Step 2: (S)-2-Acetolactate <=> 3-Hydroxy-3-methyl-2-oxobutanoic acid (R05071, EC 1.1.1.86). Catalysed by ketol-acid reductoisomerase: ilvC (GFH48_13400).
Step 3: 3-Hydroxy-3-methyl-2-oxobutanoic acid <=> (R)-2,3-Dihydroxy-3-methylbutanoate. (R)-2,3-Dihydroxy-3-methylbutanoate + NADP+ <=> 3-Hydroxy-3-methyl-2-oxobutanoic acid + NADPH + H+ (R04440, EC 1.1.1.86). Catalysed by ketol-acid reductoisomerase: ilvC.
Alternative to steps 2-3: (S)-2-Acetolactate => (R)-2,3-Dihydroxy-3-methylbutanoate. (R)-2,3-Dihydroxy-3-methylbutanoate + NADP+ <=> (S)-2-Acetolactate + NADPH + H+ (R04439, EC 1.1.1.86). Catalysed by ketol-acid reductoisomerase: ilvC.
Step 4: (R)-2,3-Dihydroxy-3-methylbutanoate <=> 3-Methyl-2-oxobutanoic acid. (R)-2,3-Dihydroxy-3-methylbutanoate <=> 3-Methyl-2-oxobutanoic acid + H2O (R04441, EC 4.2.1.9). Catalysed by dihydroxy-acid dehydratase: ilvD (GFH48_18465).
Step 5: 3-Methyl-2-oxobutanoic acid <=> L-Valine. L-Valine + 2-Oxoglutarate <=> 3-Methyl-2-oxobutanoic acid + L-Glutamate (R01214, EC 2.6.1.42). Catalysed by branched-chain amino acid aminotransferase: GFH48_13340, GFH48_32810.
Step 6: New starting compound: 2-Oxobutanoate <=> (S)-2-Aceto-2-hydroxybutanoate. Pyruvate + 2-Oxobutanoate <=> (S)-2-Aceto-2-hydroxybutanoate + CO2 (R08648, EC 2.2.1.6). Catalysed by acetolactate synthase I/II/III large subunit: alsS, GFH48_07690, GFH48_13410, GFH48_25775; acetolactate synthase I/III small subunit: ilvN.
Step 7: (S)-2-Aceto-2-hydroxybutanoate <=> (R)-3-Hydroxy-3-methyl-2-oxopentanoate (R05069, EC 1.1.1.86). Catalysed by ketol-acid reductoisomerase: ilvC.
Step 8: (R)-3-Hydroxy-3-methyl-2-oxopentanoate <=> (R)-2,3-Dihydroxy-3-methylpentanoate. (R)-2,3-Dihydroxy-3-methylpentanoate + NADP+ <=> (R)-3-Hydroxy-3-methyl-2-oxopentanoate + NADPH + H+ (R05068, EC 1.1.1.86). Catalysed by ketol-acid reductoisomerase: ilvC.
Step 9: (R)-2,3-Dihydroxy-3-methylpentanoate <=> (S)-3-Methyl-2-oxopentanoic acid. (R)-2,3-Dihydroxy-3-methylpentanoate <=> (S)-3-Methyl-2-oxopentanoic acid + H2O (R05070, EC 4.2.1.9). Catalysed by dihydroxy-acid dehydratase: ilvD.
Step 10: (S)-3-Methyl-2-oxopentanoic acid <=> L-Isoleucine. L-Isoleucine + 2-Oxoglutarate <=> (S)-3-Methyl-2-oxopentanoic acid + L-Glutamate (R02199, EC 2.6.1.42). Catalysed by branched-chain amino acid aminotransferase: GFH48_13340, GFH48_32810.

Reaction sequence 2:
Step 1: D-Glyceraldehyde 3-phosphate + Pyruvate <=> 1-Deoxy-D-xylulose 5-phosphate. Pyruvate + D-Glyceraldehyde 3-phosphate <=> 1-Deoxy-D-xylulose 5-phosphate + CO2 (R05636, EC 2.2.1.7). Catalysed by 1-deoxy-D-xylulose-5-phosphate synthase: dxs (GFH48_08075), dxs (GFH48_11215).
Step 2: 1-Deoxy-D-xylulose 5-phosphate <=> 2-C-Methyl-D-erythritol 4-phosphate. 2-C-Methyl-D-erythritol 4-phosphate + NADP+ <=> 1-Deoxy-D-xylulose 5-phosphate + NADPH + H+ (R05688, EC 1.1.1.267). Catalysed by 1-deoxy-D-xylulose-5-phosphate reductoisomerase: GFH48_12375.
Step 3: 2-C-Methyl-D-erythritol 4-phosphate <=> 4-(Cytidine 5'-diphospho)-2-C-methyl-D-erythritol. 2-C-Methyl-D-erythritol 4-phosphate + CTP <=> 4-(Cytidine 5'-diphospho)-2-C-methyl-D-erythritol + Diphosphate (R05633, EC 2.7.7.60). Catalysed by 2-C-methyl-D-erythritol 4-phosphate cytidylyltransferase: GFH48_22335.
Step 4: 4-(Cytidine 5'-diphospho)-2-C-methyl-D-erythritol <=> 2-Phospho-4-(cytidine 5'-diphospho)-2-C-methyl-D-erythritol. 4-(Cytidine 5'-diphospho)-2-C-methyl-D-erythritol + ATP <=> 2-Phospho-4-(cytidine 5'-diphospho)-2-C-methyl-D-erythritol + ADP (R05634, EC 2.7.1.148). Catalysed by 4-diphosphocytidyl-2-C-methyl-D-erythritol kinase: GFH48_23715.
Step 5: 2-Phospho-4-(cytidine 5'-diphospho)-2-C-methyl-D-erythritol <=> 2-C-Methyl-D-erythritol 2,4-cyclodiphosphate. 2-Phospho-4-(cytidine 5'-diphospho)-2-C-methyl-D-erythritol <=> 2-C-Methyl-D-erythritol 2,4-cyclodiphosphate + CMP (R05637, EC 4.6.1.12). Catalysed by 2-C-methyl-D-erythritol 2,4-cyclodiphosphate synthase: GFH48_22340.
Step 6: 2-C-Methyl-D-erythritol 2,4-cyclodiphosphate <=> 1-Hydroxy-2-methyl-2-butenyl 4-diphosphate. 2-C-Methyl-D-erythritol 2,4-cyclodiphosphate + 2 Reduced ferredoxin <=> 1-Hydroxy-2-methyl-2-butenyl 4-diphosphate + H2O + 2 Oxidized ferredoxin (R08689, EC 1.17.7.1). Catalysed by (E)-4-hydroxy-3-methylbut-2-enyl-diphosphate synthase: ispG (GFH48_08080), ispG (GFH48_12365). Alternatively: 1-Hydroxy-2-methyl-2-butenyl 4-diphosphate + H2O + Oxidized flavodoxin <=> 2-C-Methyl-D-erythritol 2,4-cyclodiphosphate + Reduced flavodoxin (R10859, EC 1.17.7.3). Catalysed by (E)-4-hydroxy-3-methylbut-2-enyl-diphosphate synthase: ispG.
Step 7: 1-Hydroxy-2-methyl-2-butenyl 4-diphosphate <=> Isopentenyl diphosphate. 1-Hydroxy-2-methyl-2-butenyl 4-diphosphate + 2 Reduced ferredoxin + 2 H+ <=> Isopentenyl diphosphate + 2 Oxidized ferredoxin + H2O (R05884, EC 1.17.7.4). Catalysed by 4-hydroxy-3-methylbut-2-en-1-yl diphosphate reductase: GFH48_15650.
Step 8: Isopentenyl diphosphate <=> Dimethylallyl diphosphate (R01123, EC 5.3.3.2). Catalysed by isopentenyl-diphosphate Delta-isomerase: GFH48_08170.

Reaction sequence 3 (genes listed for only part of it):
Step 1: 5-Phospho-alpha-D-ribose 1-diphosphate <=> 1-(5-Phospho-D-ribosyl)-ATP. Reaction R01071.
Step 2: 1-(5-Phospho-D-ribosyl)-ATP <=> Phosphoribosyl-AMP. Reaction R04035.
Step 3: Phosphoribosyl-AMP <=> 5-(5-Phospho-D-ribosylaminoformimino)-1-(5-phosphoribosyl)-imidazole-4-carboxamide. Phosphoribosyl-AMP + H2O <=> 5-(5-Phospho-D-ribosylaminoformimino)-1-(5-phosphoribosyl)-imidazole-4-carboxamide (R04037, EC 3.5.4.19). Catalysed by phosphoribosyl-AMP cyclohydrolase: hisI (GFH48_29720).
Step 4: 5-(5-Phospho-D-ribosylaminoformimino)-1-(5-phosphoribosyl)-imidazole-4-carboxamide <=> N-(5'-Phospho-D-1'-ribulosylformimino)-5-amino-1-(5''-phospho-D-ribosyl)-4-imidazolecarboxamide (R04640, EC 5.3.1.16). Catalysed by phosphoribosyl isomerase A: priA (GFH48_29700).
Step 5: N-(5'-Phospho-D-1'-ribulosylformimino)-5-amino-1-(5''-phospho-D-ribosyl)-4-imidazolecarboxamide <=> D-erythro-1-(Imidazol-4-yl)glycerol 3-phosphate. N-(5'-Phospho-D-1'-ribulosylformimino)-5-amino-1-(5''-phospho-D-ribosyl)-4-imidazolecarboxamide + L-Glutamine <=> D-erythro-1-(Imidazol-4-yl)glycerol 3-phosphate + 1-(5'-Phosphoribosyl)-5-amino-4-imidazolecarboxamide + L-Glutamate (R04558, EC 4.3.2.10). Catalysed by imidazole glycerol-phosphate synthase subunit HisF: hisF (GFH48_29710); imidazole glycerol-phosphate synthase subunit HisH: hisH (GFH48_29695).
Step 6: D-erythro-1-(Imidazol-4-yl)glycerol 3-phosphate <=> 3-(Imidazol-4-yl)-2-oxopropyl phosphate. D-erythro-1-(Imidazol-4-yl)glycerol 3-phosphate <=> 3-(Imidazol-4-yl)-2-oxopropyl phosphate + H2O (R03457, EC 4.2.1.19). Catalysed by imidazoleglycerol-phosphate dehydratase: hisB (GFH48_29690).
Step 7: 3-(Imidazol-4-yl)-2-oxopropyl phosphate <=> L-Histidinol phosphate. L-Histidinol phosphate + 2-Oxoglutarate <=> 3-(Imidazol-4-yl)-2-oxopropyl phosphate + L-Glutamate (R03243, EC 2.6.1.9). Catalysed by histidinol-phosphate aminotransferase: hisC (GFH48_20955), GFH48_29685, GFH48_30830.
Step 8: L-Histidinol phosphate <=> L-Histidinol. L-Histidinol phosphate + H2O <=> L-Histidinol + Orthophosphate (R03013, EC 3.1.3.15). Catalysed by histidinol-phosphatase: hisN (GFH48_14995).
Step 9: L-Histidinol <=> L-Histidinal. L-Histidinol + NAD+ <=> L-Histidinal + NADH + H+ (R03012, EC 1.1.1.23). Catalysed by histidinol dehydrogenase: hisD (GFH48_29680).
Step 10: L-Histidinal <=> L-Histidine. L-Histidinal + H2O + NAD+ <=> L-Histidine + NADH + H+ (R01163, EC 1.1.1.23). Catalysed by histidinol dehydrogenase: hisD.

Reaction sequence 4:
Step 1: L-Aspartate <=> 4-Phospho-L-aspartate. ATP + L-Aspartate <=> ADP + 4-Phospho-L-aspartate (R00480, EC 2.7.2.4). Catalysed by aspartate kinase: GFH48_19385.
Step 2: 4-Phospho-L-aspartate <=> L-Aspartate 4-semialdehyde. L-Aspartate 4-semialdehyde + Orthophosphate + NADP+ <=> 4-Phospho-L-aspartate + NADPH + H+ (R02291, EC 1.2.1.11). Catalysed by aspartate-semialdehyde dehydrogenase: GFH48_19380, GFH48_26420.
Step 3: L-Aspartate 4-semialdehyde <=> L-Homoserine. L-Homoserine + NAD+ <=> L-Aspartate 4-semialdehyde + NADH + H+ (R01773, EC 1.1.1.3). Catalysed by homoserine dehydrogenase: GFH48_14175. Alternatively: L-Homoserine + NADP+ <=> L-Aspartate 4-semialdehyde + NADPH + H+ (R01775, EC 1.1.1.3). Catalysed by homoserine dehydrogenase: GFH48_14175.
Step 4: L-Homoserine <=> O-Phospho-L-homoserine. ATP + L-Homoserine <=> ADP + O-Phospho-L-homoserine (R01771, EC 2.7.1.39). Catalysed by homoserine kinase: GFH48_14165.
Step 5: O-Phospho-L-homoserine <=> L-Threonine. O-Phospho-L-homoserine + H2O <=> L-Threonine + Orthophosphate (R01466, EC 4.2.3.1). Catalysed by threonine synthase: GFH48_15630.

Reaction sequence 5 (genes listed for only part of it):
Step 1: L-Glutamate <=> L-Glutamyl-tRNA(Glu). tRNA(Glu) + L-Glutamate + ATP <=> L-Glutamyl-tRNA(Glu) + Diphosphate + AMP (R05578, EC 6.1.1.17). Catalysed by glutamyl-tRNA synthetase: GFH48_13215.
Step 2: L-Glutamyl-tRNA(Glu) <=> (S)-4-Amino-5-oxopentanoate. Reaction R04109.
Step 3: (S)-4-Amino-5-oxopentanoate <=> 5-Aminolevulinate. 5-Aminolevulinate <=> (S)-4-Amino-5-oxopentanoate (R02272, EC 5.4.3.8). Catalysed by glutamate-1-semialdehyde 2,1-aminomutase: hemL (GFH48_18140), GFH48_34895.
Step 4: 5-Aminolevulinate <=> Porphobilinogen. 2 5-Aminolevulinate <=> Porphobilinogen + 2 H2O (R00036, EC 4.2.1.24). Catalysed by porphobilinogen synthase: hemB (GFH48_18310).
Step 5: Porphobilinogen <=> Hydroxymethylbilane. 4 Porphobilinogen + H2O <=> Hydroxymethylbilane + 4 Ammonia (R00084, EC 2.5.1.61). Catalysed by hydroxymethylbilane synthase: hemC (GFH48_18320), hemC (GFH48_25830).
Step 6: Hydroxymethylbilane <=> Uroporphyrinogen III. Reaction R03165.
Step 7: Uroporphyrinogen III <=> Coproporphyrinogen III. Uroporphyrinogen III <=> Coproporphyrinogen III + 4 CO2 (R03197, EC 4.1.1.37). Catalysed by uroporphyrinogen decarboxylase: hemE (GFH48_11165).
Step 8: Coproporphyrinogen III <=> Protoporphyrinogen IX. Reaction R03220 or R06895.
Step 9: Protoporphyrinogen IX <=> Protoporphyrin. Protoporphyrinogen IX + 3 Oxygen <=> Protoporphyrin + 3 Hydrogen peroxide (R03222, EC 1.3.3.4). Catalysed by protoporphyrinogen/coproporphyrinogen III oxidase: hemG (GFH48_11140).
Step 10: Protoporphyrin <=> Heme. Reaction R00310.

Reaction sequence 6:
Step 1: Ammonia <=> L-Glutamine. ATP + L-Glutamate + Ammonia <=> ADP + Orthophosphate + L-Glutamine (R00253, EC 6.3.1.2). Catalysed by glutamine synthetase: glnA (GFH48_28775), GFH48_28915, glnA (GFH48_28960), GFH48_32370.
Step 2: L-Glutamine <=> Carbamoyl phosphate. 2 ATP + L-Glutamine + HCO3- + H2O <=> 2 ADP + Orthophosphate + L-Glutamate + Carbamoyl phosphate (R00575, EC 6.3.5.5). Catalysed by carbamoyl-phosphate synthase large subunit: carB (GFH48_33135); carbamoyl-phosphate synthase small subunit: carA (GFH48_33130).
Step 3: Carbamoyl phosphate <=> L-Citrulline. Carbamoyl phosphate + L-Ornithine <=> Orthophosphate + L-Citrulline (R01398, EC 2.1.3.3). Catalysed by ornithine carbamoyltransferase: argF (GFH48_11335).
Step 4: L-Citrulline <=> N-(L-Arginino)succinate. ATP + L-Citrulline + L-Aspartate <=> AMP + Diphosphate + N-(L-Arginino)succinate (R01954, EC 6.3.4.5). Catalysed by argininosuccinate synthase: GFH48_32655, argG (GFH48_38000).
Step 5: N-(L-Arginino)succinate <=> L-Arginine. N-(L-Arginino)succinate <=> Fumarate + L-Arginine (R01086, EC 4.3.2.1). Catalysed by argininosuccinate lyase: argH (GFH48_32660).
Step 6: L-Arginine <=> CO2 + Ammonia. L-Arginine + 2 H2O <=> L-Ornithine + CO2 + 2 Ammonia (R13308, EC 3.5.3.27). Catalysed by arginine dihydrolase: GFH48_28610, GFH48_34335, GFH48_36475.

Reaction sequence 7:
Step 1: L-Valine <=> 3-Methyl-2-oxobutanoic acid. Reaction R01214 (GFH48_13340, GFH48_32810), as in step 5 of reaction sequence 1.
Step 2: 3-Methyl-2-oxobutanoic acid <=> 2-Dehydropantoate. 5,10-Methylenetetrahydrofolate + 3-Methyl-2-oxobutanoic acid + H2O <=> Tetrahydrofolate + 2-Dehydropantoate (R01226, EC 2.1.2.11). Catalysed by 3-methyl-2-oxobutanoate hydroxymethyltransferase: panB (GFH48_28720).
Step 3: 2-Dehydropantoate <=> (R)-Pantoate. (R)-Pantoate + NADP+ <=> 2-Dehydropantoate + NADPH + H+ (R02472, EC 1.1.1.169). Catalysed by 2-dehydropantoate 2-reductase: GFH48_09295, GFH48_10795, GFH48_28095.
Step 4: New starting compound: L-Aspartate <=> beta-Alanine. L-Aspartate <=> beta-Alanine + CO2 (R00489, EC 4.1.1.11, 4.1.1.15). Catalysed by aspartate 1-decarboxylase: GFH48_07680; glutamate decarboxylase: GFH48_18765.
Step 5: (R)-Pantoate + beta-Alanine <=> Pantothenate. ATP + (R)-Pantoate + beta-Alanine <=> AMP + Diphosphate + Pantothenate (R02473, EC 6.3.2.1). Catalysed by pantoate--beta-alanine ligase: GFH48_18610.

Reaction sequence 8:
Step 1: Dimethylallyl diphosphate + Isopentenyl diphosphate <=> Geranyl diphosphate. Dimethylallyl diphosphate + Isopentenyl diphosphate <=> Diphosphate + Geranyl diphosphate (R01658, EC 2.5.1.1). Catalysed by geranylgeranyl diphosphate synthase, type I: GFH48_00165, GFH48_08100, GFH48_14785.
Step 2: Geranyl diphosphate + Isopentenyl diphosphate <=> trans,trans-Farnesyl diphosphate. Geranyl diphosphate + Isopentenyl diphosphate <=> Diphosphate + trans,trans-Farnesyl diphosphate (R02003, EC 2.5.1.10). Catalysed by geranylgeranyl diphosphate synthase, type I: GFH48_00165, GFH48_08100, GFH48_14785.
Step 3: trans,trans-Farnesyl diphosphate + Isopentenyl diphosphate <=> Geranylgeranyl diphosphate. trans,trans-Farnesyl diphosphate + Isopentenyl diphosphate <=> Diphosphate + Geranylgeranyl diphosphate (R02061, EC 2.5.1.29). Catalysed by geranylgeranyl diphosphate synthase, type I: GFH48_00165, GFH48_08100, GFH48_14785.

Reaction sequence 9 (genes listed for only part of it):
Step 1: 3-Methyl-2-oxobutanoic acid + Acetyl-CoA <=> alpha-Isopropylmalate. alpha-Isopropylmalate + CoA <=> Acetyl-CoA + 3-Methyl-2-oxobutanoic acid + H2O (R01213, EC 2.3.3.13). Catalysed by 2-isopropylmalate synthase: GFH48_02905, GFH48_13305, leuA (GFH48_27205).
Step 2: alpha-Isopropylmalate <=> (2R,3S)-3-Isopropylmalate. alpha-Isopropylmalate <=> 2-Isopropylmaleate + H2O (R03968, EC 4.2.1.33). Catalysed by 3-isopropylmalate/(R)-2-methylmalate dehydratase large subunit: leuC (GFH48_02910), leuC (GFH48_13160); 3-isopropylmalate/(R)-2-methylmalate dehydratase small subunit: leuD (GFH48_02915), leuD (GFH48_13155). Then: (2R,3S)-3-Isopropylmalate <=> 2-Isopropylmaleate + H2O (R04001, EC 4.2.1.33). Catalysed by 3-isopropylmalate/(R)-2-methylmalate dehydratase large subunit: leuC; 3-isopropylmalate/(R)-2-methylmalate dehydratase small subunit: leuD.
Step 3: (2R,3S)-3-Isopropylmalate => 4-Methyl-2-oxopentanoate. Reaction R04426 then R01652.

Reaction sequence 10 (genes listed for only part of it):
Step 1: L-Glutamyl-tRNA(Glu) <=> (S)-4-Amino-5-oxopentanoate. Reaction R04109.
Step 2: (S)-4-Amino-5-oxopentanoate <=> 5-Aminolevulinate. Reaction R02272 (hemL, GFH48_34895), as in step 3 of reaction sequence 5.
Step 3: 5-Aminolevulinate <=> Porphobilinogen. Reaction R00036 (hemB), as in step 4 of reaction sequence 5.
Step 4: Porphobilinogen <=> Hydroxymethylbilane. Reaction R00084 (hemC), as in step 5 of reaction sequence 5.
Step 5: Hydroxymethylbilane <=> Uroporphyrinogen III. Reaction R03165.
Step 6: Uroporphyrinogen III <=> Precorrin 2. 2 S-Adenosyl-L-methionine + Uroporphyrinogen III <=> 2 S-Adenosyl-L-homocysteine + Precorrin 2 (R03194, EC 2.1.1.107). Catalysed by uroporphyrin-III C-methyltransferase / precorrin-2 dehydrogenase / sirohydrochlorin ferrochelatase: cobA (GFH48_32745).
Step 7: Precorrin 2 <=> Sirohydrochlorin. Precorrin 2 + NAD+ <=> Sirohydrochlorin + NADH + H+ (R03947, EC 1.3.1.76). Catalysed by uroporphyrin-III C-methyltransferase / precorrin-2 dehydrogenase / sirohydrochlorin ferrochelatase: cobA.
Step 8: Sirohydrochlorin <=> Siroheme. Siroheme + 2 H+ <=> Fe2+ + Sirohydrochlorin (R02864, EC 4.99.1.4). Catalysed by uroporphyrin-III C-methyltransferase / precorrin-2 dehydrogenase / sirohydrochlorin ferrochelatase: cobA.

Reaction sequence 11 (genes listed for only part of it):
Step 1: Acetyl-CoA + Oxaloacetate <=> Citrate. Citrate + CoA <=> Acetyl-CoA + H2O + Oxaloacetate (R00351, EC 2.3.3.1). Catalysed by citrate synthase: GFH48_03140, GFH48_11645, GFH48_11650, GFH48_22875, GFH48_25935.
Step 2: Citrate <=> cis-Aconitate. Citrate <=> cis-Aconitate + H2O (R01325, EC 4.2.1.3). Catalysed by aconitate hydratase: acnA (GFH48_11265).
Step 3: cis-Aconitate <=> Isocitrate. Isocitrate <=> cis-Aconitate + H2O (R01900, EC 4.2.1.3). Catalysed by aconitate hydratase: acnA.
Step 4: Isocitrate <=> Glyoxylate. Reaction R00479.
Step 5: Acetyl-CoA + Glyoxylate <=> (S)-Malate. (S)-Malate + CoA <=> Acetyl-CoA + H2O + Glyoxylate (R00472, EC 2.3.3.9). Catalysed by malate synthase: GFH48_10230.
Step 6: (S)-Malate <=> Oxaloacetate. (S)-Malate + NAD+ <=> Oxaloacetate + NADH + H+ (R00342, EC 1.1.1.37). Catalysed by malate dehydrogenase: GFH48_16865.

Reaction sequence 12 (genes listed for only part of it):
Step 1: D-Glucose 1-phosphate <=> ADP-glucose. ATP + D-Glucose 1-phosphate <=> Diphosphate + ADP-glucose (R00948, EC 2.7.7.27). Catalysed by glucose-1-phosphate adenylyltransferase: glgC (GFH48_07635).
Step 2: ADP-glucose <=> Amylose. Reaction R02421.
Step 3: Amylose <=> Starch (R02110, EC 2.4.1.18). Catalysed by 1,4-alpha-glucan branching enzyme: glgB (GFH48_13780), glgB (GFH48_37820).
Step 4: Starch <=> Maltodextrin. Starch + n H2O <=> (n+1) Maltodextrin (R11261, EC 3.2.1.68). Catalysed by isoamylase: glgX (GFH48_10865), glgX (GFH48_13690), glgX (GFH48_37850).
Step 5: Maltodextrin <=> 1-alpha-D-[(1->4)-alpha-D-Glucosyl](n-1)-alpha-D-glucopyranoside (R01824, EC 5.4.99.15). Catalysed by (1->4)-alpha-D-glucan 1-alpha-D-glucosylmutase: treY (GFH48_10870).
Step 6: 1-alpha-D-[(1->4)-alpha-D-Glucosyl](n-1)-alpha-D-glucopyranoside <=> alpha,alpha-Trehalose. 1-alpha-D-[(1->4)-alpha-D-Glucosyl](n-1)-alpha-D-glucopyranoside + H2O <=> alpha,alpha-Trehalose + Maltodextrin (R11256, EC 3.2.1.141). Catalysed by maltooligosyltrehalose trehalohydrolase: treZ (GFH48_10895).

Reaction sequence 13:
Step 1: Chorismate <=> Prephenate (R01715, EC 5.4.99.5). Catalysed by chorismate mutase: GFH48_29935; chorismate mutase: GFH48_17055; chorismate mutase: aroH (GFH48_31430).
Step 2: Prephenate <=> Phenylpyruvate. Prephenate <=> Phenylpyruvate + H2O + CO2 (R01373, EC 4.2.1.51). Catalysed by prephenate dehydratase: pheA (GFH48_21055).
Step 3: Phenylpyruvate <=> L-Phenylalanine. L-Phenylalanine + 2-Oxoglutarate <=> Phenylpyruvate + L-Glutamate (R00694, EC 2.6.1.1, 2.6.1.9). Catalysed by aspartate aminotransferase: GFH48_17605; histidinol-phosphate aminotransferase: hisC, GFH48_29685, GFH48_30830.

Reaction sequence 14 (genes listed for only part of it):
Step 1: L-Glutamate + L-Cysteine => gamma-L-Glutamyl-L-cysteine. ATP + L-Glutamate + L-Cysteine <=> ADP + Orthophosphate + gamma-L-Glutamyl-L-cysteine (R00894, EC 6.3.2.2). Catalysed by glutamate---cysteine ligase: egtA (GFH48_07290).
Step 2: New starting compound: L-Histidine => Hercynine. L-Histidine + 3 S-Adenosyl-L-methionine + H+ <=> Hercynine + 3 S-Adenosyl-L-homocysteine (R01169, EC 2.1.1.44). Catalysed by L-histidine Nalpha-methyltransferase: egtD (GFH48_07305).
Step 3: gamma-L-Glutamyl-L-cysteine + Hercynine => gamma-L-Glutamyl-S-(hercyn-2-yl)-L-cysteine S-oxide. Hercynine + gamma-L-Glutamyl-L-cysteine + Oxygen <=> gamma-L-Glutamyl-S-(hercyn-2-yl)-L-cysteine S-oxide + H2O (R11013, EC 1.14.99.50). Catalysed by gamma-glutamyl hercynylcysteine S-oxide synthase: egtB (GFH48_07295).
Step 4: gamma-L-Glutamyl-S-(hercyn-2-yl)-L-cysteine S-oxide => S-(Hercyn-2-yl)-L-cysteine S-oxide. gamma-L-Glutamyl-S-(hercyn-2-yl)-L-cysteine S-oxide + H2O <=> S-(Hercyn-2-yl)-L-cysteine S-oxide + L-Glutamate (R11021, EC 3.5.1.118). Catalysed by gamma-glutamyl hercynylcysteine S-oxide hydrolase: egtC (GFH48_07300).
Step 5: S-(Hercyn-2-yl)-L-cysteine S-oxide => Ergothioneine. Reaction R11023.

Further reactions:
Malonyl-CoA <=> 3,5,7,9,11,13,15-Heptaoxo-hexadecanoyl-[acp]. 8 Malonyl-CoA + Acyl-carrier protein <=> 3,5,7,9,11,13,15-Heptaoxo-hexadecanoyl-[acp] + 8 CO2 + 8 CoA (R09258, EC 2.3.1.-). Catalysed by minimal PKS chain-length factor (CLF/KS beta): GFH48_20450; minimal PKS acyl carrier protein: GFH48_20445.
3,5,7,9,11,13,15-Heptaoxo-hexadecanoyl-[acp] <=> 7,9,12-Octaketide intermediate 1 (R09259). Catalysed by minimal PKS chain-length factor (CLF/KS beta): GFH48_20450; minimal PKS acyl carrier protein: GFH48_20445.
Malonamoyl-[acyl-carrier protein] + Malonyl-CoA <=> 18-Carbamoyl-3,5,7,9,11,13,15,17-octaoxooctadecanoyl-[acp]. Malonamoyl-[acyl-carrier protein] + 8 Malonyl-CoA <=> 18-Carbamoyl-3,5,7,9,11,13,15,17-octaoxooctadecanoyl-[acp] + 8 CO2 + 8 CoA (R11516, EC 2.3.1.260). Catalysed by minimal PKS chain-length factor (CLF/KS beta): GFH48_20450; minimal PKS acyl carrier protein: GFH48_20445.
Malonyl-CoA <=> 3,5,7,9,11,13,15,17,19-Nonaoxo-eicosanoyl-[acp]. 10 Malonyl-CoA + Acyl-carrier protein <=> 3,5,7,9,11,13,15,17,19-Nonaoxo-eicosanoyl-[acp] + 10 CO2 + 10 CoA (R06643, EC 2.3.1.235, 2.3.1.-). Catalysed by minimal PKS chain-length factor (CLF/KS beta): GFH48_20450; minimal PKS acyl carrier protein: GFH48_20445.
3-Oxo-OPC8-CoA <=> OPC6-CoA. OPC6-CoA + Acetyl-CoA <=> CoA + 3-Oxo-OPC8-CoA (R07891, EC 2.3.1.16). Catalysed by acetyl-CoA acyltransferase: GFH48_28325.
3-Oxo-OPC6-CoA <=> OPC4-CoA. OPC4-CoA + Acetyl-CoA <=> CoA + 3-Oxo-OPC6-CoA (R07895, EC 2.3.1.16). Catalysed by acetyl-CoA acyltransferase: GFH48_28325.
3-Oxo-OPC4-CoA <=> (+)-7-Isojasmonic acid CoA. (+)-7-Isojasmonic acid CoA + Acetyl-CoA <=> CoA + 3-Oxo-OPC4-CoA (R07899, EC 2.3.1.16). Catalysed by acetyl-CoA acyltransferase: GFH48_28325.
Geranylgeranyl diphosphate <=> Prephytoene diphosphate. 2 Geranylgeranyl diphosphate <=> Diphosphate + Prephytoene diphosphate (R02065, EC 2.5.1.32). Catalysed by 15-cis-phytoene synthase: hpnD (GFH48_08110).
Prephytoene diphosphate <=> 15-cis-Phytoene. Prephytoene diphosphate <=> Diphosphate + 15-cis-Phytoene (R04218, EC 2.5.1.32). Catalysed by 15-cis-phytoene synthase: hpnD.
Acetyl-CoA <=> Acetoacetyl-CoA. 2 Acetyl-CoA <=> CoA + Acetoacetyl-CoA (R00238, EC 2.3.1.16, 2.3.1.9). Catalysed by acetyl-CoA C-acetyltransferase: GFH48_04700, GFH48_08255, GFH48_13970, GFH48_24095, GFH48_28200, GFH48_29865, GFH48_37085; acetyl-CoA acyltransferase: GFH48_28325.
trans-Anhydromevalonate 5-phosphate <=> Isopentenyl phosphate. trans-Anhydromevalonate 5-phosphate <=> Isopentenyl phosphate + CO2 (R12895, EC 4.1.1.126). Catalysed by flavin prenyltransferase: GFH48_18060.
2-Phosphoglycolate <=> Glycolate. 2-Phosphoglycolate + H2O <=> Glycolate + Orthophosphate (R01334, EC 3.1.3.18). Catalysed by phosphoglycolate phosphatase: GFH48_22665, GFH48_25355.
Glycolate + Oxygen <=> Glyoxylate + Hydrogen peroxide (R00475, EC 1.1.3.15). Catalysed by glycolate dehydrogenase FAD-linked subunit: GFH48_25005.
Hydrogen peroxide <=> Oxygen. 2 Hydrogen peroxide <=> Oxygen + 2 H2O (R00009, EC 1.11.1.6). Catalysed by catalase: GFH48_15015, GFH48_15720.
Glycine <=> L-Serine. 5,10-Methylenetetrahydrofolate + Glycine + H2O <=> Tetrahydrofolate + L-Serine (R00945, EC 2.1.2.1). Catalysed by glycine hydroxymethyltransferase: GFH48_13615, GFH48_14125, GFH48_16785.
Glycine <=> Ammonia. Glycine + Tetrahydrofolate + NAD+ <=> 5,10-Methylenetetrahydrofolate + Ammonia + CO2 + NADH + H+ (R01221, EC 1.4.1.27). Catalysed by glycine cleavage system P protein (glycine dehydrogenase): gcvP (GFH48_33740); dihydrolipoyl dehydrogenase: lpdA (GFH48_05975), lpdA (GFH48_29050); glycine cleavage system T protein (aminomethyltransferase): gcvT (GFH48_13605); glycine cleavage system H protein: gcvH (GFH48_03695), gcvH (GFH48_13610).
GTP <=> 2,5-Diamino-6-(5-phospho-D-ribosylamino)pyrimidin-4(3H)-one. GTP + 4 H2O <=> Formate + 2,5-Diamino-6-(5-phospho-D-ribosylamino)pyrimidin-4(3H)-one + 2 Orthophosphate (R00425, EC 3.5.4.25). Catalysed by GTP cyclohydrolase II: ribA (GFH48_08905), ribA (GFH48_21650); 3,4-dihydroxy 2-butanone 4-phosphate synthase / GTP cyclohydrolase II: GFH48_33315.
D-Ribulose 5-phosphate <=> L-3,4-Dihydroxybutan-2-one 4-phosphate. D-Ribulose 5-phosphate <=> L-3,4-Dihydroxybutan-2-one 4-phosphate + Formate (R07281, EC 4.1.99.12). Catalysed by 3,4-dihydroxy 2-butanone 4-phosphate synthase: ribB (GFH48_03825); 3,4-dihydroxy 2-butanone 4-phosphate synthase / GTP cyclohydrolase II: GFH48_33315.
Riboflavin <=> FMN. ATP + Riboflavin <=> ADP + FMN (R00549, EC 2.7.1.26). Catalysed by riboflavin kinase / FMN adenylyltransferase: GFH48_12285.
FMN <=> FAD. ATP + FMN <=> Diphosphate + FAD (R00161, EC 2.7.7.2). Catalysed by riboflavin kinase / FMN adenylyltransferase: GFH48_12285.
Demethylmenaquinol <=> Menaquinol. Demethylmenaquinol + S-Adenosyl-L-methionine <=> Menaquinol + S-Adenosyl-L-homocysteine (R09736, EC 2.1.1.163). Catalysed by demethylmenaquinone methyltransferase / 2-methoxy-6-polyprenyl-1,4-benzoquinol methylase: GFH48_17970.
4-Hydroxy-3-polyprenylbenzoate <=> 2-Polyprenylphenol. 2-Polyprenylphenol + CO2 <=> 4-Hydroxy-3-polyprenylbenzoate (R04985, EC 4.1.1.98). Catalysed by 4-hydroxy-3-polyprenylbenzoate decarboxylase: GFH48_18070; flavin prenyltransferase: GFH48_18060.
2-Methoxy-6-all-trans-polyprenyl-1,4-benzoquinol <=> 5-Methoxy-2-methyl-3-(all-trans-polyprenyl)benzene-1,4-diol. S-Adenosyl-L-methionine + 2-Methoxy-6-all-trans-polyprenyl-1,4-benzoquinol <=> S-Adenosyl-L-homocysteine + 5-Methoxy-2-methyl-3-(all-trans-polyprenyl)benzene-1,4-diol (R09737, EC 2.1.1.201). Catalysed by demethylmenaquinone methyltransferase / 2-methoxy-6-polyprenyl-1,4-benzoquinol methylase: GFH48_17970.
Pretetramid <=> 6-Methylpretetramide. S-Adenosyl-L-methionine + Pretetramid <=> S-Adenosyl-L-homocysteine + 6-Methylpretetramide (R09189, EC 2.1.1.-). Catalysed by C-methyltransferase: GFH48_07750.
3,4-Dihydroxy-L-phenylalanine <=> 4,5-seco-Dopa. 3,4-Dihydroxy-L-phenylalanine + Oxygen <=> 4,5-seco-Dopa (R08836, EC 1.13.11.-). Catalysed by 4,5-DOPA dioxygenase extradiol: GFH48_23415.
D-Fructose 6-phosphate <=> D-Mannose 6-phosphate. D-Mannose 6-phosphate <=> D-Fructose 6-phosphate (R00772, EC 5.3.1.8). Catalysed by mannose-6-phosphate isomerase: manA (GFH48_24455).
D-Mannose 6-phosphate <=> D-Mannose 1-phosphate (R01818, EC 5.4.2.8). Catalysed by phosphomannomutase: GFH48_16305, GFH48_24435; mannose-1-phosphate guanylyltransferase / phosphomannomutase: GFH48_33690.
D-Mannose 1-phosphate <=> GDP-mannose. GTP + D-Mannose 1-phosphate <=> Diphosphate + GDP-mannose (R00885, EC 2.7.7.13). Catalysed by mannose-1-phosphate guanylyltransferase: GFH48_24375; mannose-1-phosphate guanylyltransferase / phosphomannomutase: GFH48_33690.
Indoleglycerol phosphate <=> Indole. Indoleglycerol phosphate <=> Indole + D-Glyceraldehyde 3-phosphate (R02340, EC 4.2.1.20). Catalysed by tryptophan synthase beta chain: trpB (GFH48_29755).
L-Methionine <=> S-Adenosyl-L-methionine. Orthophosphate + Diphosphate + S-Adenosyl-L-methionine <=> ATP + L-Methionine + H2O (R00177, EC 2.5.1.6). Catalysed by S-adenosylmethionine synthetase: GFH48_33170.
meso-2,6-Diaminoheptanedioate <=> L-Lysine. meso-2,6-Diaminoheptanedioate <=> L-Lysine + CO2 (R00451, EC 4.1.1.20). Catalysed by diaminopimelate decarboxylase: lysA (GFH48_14180).
3-Dehydroquinate <=> 3-Dehydroshikimate. 3-Dehydroquinate <=> 3-Dehydroshikimate + H2O (R03084, EC 4.2.1.10). Catalysed by 3-dehydroquinate dehydratase II: aroQ (GFH48_30295).
Shikimate 3-phosphate <=> 5-O-(1-Carboxyvinyl)-3-phosphoshikimate. Phosphoenolpyruvate + Shikimate 3-phosphate <=> Orthophosphate + 5-O-(1-Carboxyvinyl)-3-phosphoshikimate (R03460, EC 2.5.1.19). Catalysed by 3-phosphoshikimate 1-carboxyvinyltransferase: aroA (GFH48_14975).
5-O-(1-Carboxyvinyl)-3-phosphoshikimate <=> Chorismate. 5-O-(1-Carboxyvinyl)-3-phosphoshikimate <=> Chorismate + Orthophosphate (R01714, EC 4.2.3.5). Catalysed by chorismate synthase: aroC (GFH48_33070).
O-Phospho-L-serine <=> N-[(2S)-2-Amino-2-carboxyethyl]-L-glutamate. O-Phospho-L-serine + L-Glutamate <=> N-[(2S)-2-Amino-2-carboxyethyl]-L-glutamate + Orthophosphate (R11705, EC 2.5.1.140). Catalysed by N-(2-amino-2-carboxyethyl)-L-glutamate synthase: sbnA (GFH48_36690).
Chorismate <=> Anthranilate. Chorismate + Ammonia <=> Anthranilate + Pyruvate + H2O (R00985, EC 4.1.3.27). Catalysed by anthranilate synthase component I: GFH48_29725.
Chorismate <=> Anthranilate. Chorismate + L-Glutamine <=> Anthranilate + Pyruvate + L-Glutamate (R00986, EC 4.1.3.27). Catalysed by anthranilate synthase component I: GFH48_29725.
Anthranilate <=> N-(5-Phospho-D-ribosyl)anthranilate. N-(5-Phospho-D-ribosyl)anthranilate + Diphosphate <=> Anthranilate + 5-Phospho-alpha-D-ribose 1-diphosphate (R01073, EC 2.4.2.18). Catalysed by anthranilate phosphoribosyltransferase: trpD (GFH48_29215).
N-(5-Phospho-D-ribosyl)anthranilate <=> 1-(2-Carboxyphenylamino)-1-deoxy-D-ribulose 5-phosphate (R03509, EC 5.3.1.24). Catalysed by phosphoribosyl isomerase A: priA.
1-(2-Carboxyphenylamino)-1-deoxy-D-ribulose 5-phosphate <=> Indoleglycerol phosphate. 1-(2-Carboxyphenylamino)-1-deoxy-D-ribulose 5-phosphate <=> Indoleglycerol phosphate + CO2 + H2O (R03508, EC 4.1.1.48). Catalysed by indole-3-glycerol phosphate synthase: trpC (GFH48_29745).
Indoleglycerol phosphate <=> L-Tryptophan. L-Serine + Indoleglycerol phosphate <=> L-Tryptophan + D-Glyceraldehyde 3-phosphate + H2O (R02722, EC 4.2.1.20). Catalysed by tryptophan synthase beta chain: trpB.
dTDP-4-oxo-6-deoxy-D-glucose <=> dTDP-4-dehydro-beta-L-rhamnose (R06514, EC 5.1.3.13). Catalysed by dTDP-4-dehydrorhamnose 3,5-epimerase: rfbC (GFH48_34900).
Fe-coproporphyrin III <=> Heme. Fe-coproporphyrin III + 2 Hydrogen peroxide <=> Heme + 2 CO2 + 4 H2O (R11522, EC 1.3.98.5). Catalysed by hydrogen peroxide-dependent heme synthase: GFH48_11135.
L-Arogenate <=> L-Phenylalanine. L-Arogenate <=> L-Phenylalanine + H2O + CO2 (R00691, EC 4.2.1.51). Catalysed by prephenate dehydratase: pheA.
O-Acetyl-L-serine + Hydrogen sulfide <=> L-Cysteine. O-Acetyl-L-serine + Hydrogen sulfide <=> L-Cysteine + Acetate (R00897, EC 2.5.1.47). Catalysed by cysteine synthase: GFH48_36215.
L-Lysine <=> Cadaverine. L-Lysine <=> Cadaverine + CO2 (R00462, EC 4.1.1.18). Catalysed by lysine decarboxylase: desA (GFH48_25700).
trans,trans-Farnesyl diphosphate <=> di-trans,poly-cis-Undecaprenyl diphosphate. trans,trans-Farnesyl diphosphate + 8 Isopentenyl diphosphate <=> di-trans,poly-cis-Undecaprenyl diphosphate + 8 Diphosphate (R06447, EC 2.5.1.31). Catalysed by undecaprenyl diphosphate synthase: GFH48_27270.
Ultra-long-chain mono-unsaturated trans-2-enoyl-[acyl-carrier protein] <=> Ultra-long-chain mono-unsaturated acyl-[acyl-carrier protein]. Ultra-long-chain mono-unsaturated acyl-[acyl-carrier protein] + NAD+ <=> Ultra-long-chain mono-unsaturated trans-2-enoyl-[acyl-carrier protein] + NADH + H+ (R13269, EC 1.3.1.118). Catalysed by meromycolic acid enoyl-[acyl-carrier protein] reductase: fabI (GFH48_31120).
Ultra-long-chain di-unsaturated trans-2-enoyl-[acyl-carrier protein] <=> Ultra-long-chain di-unsaturated acyl-[acyl-carrier protein]. Ultra-long-chain di-unsaturated acyl-[acyl-carrier protein] + NAD+ <=> Ultra-long-chain di-unsaturated trans-2-enoyl-[acyl-carrier protein] + NADH + H+ (R13273, EC 1.3.1.118). Catalysed by meromycolic acid enoyl-[acyl-carrier protein] reductase: fabI.
Propanoyl-CoA + Malonyl-CoA <=> 3,5,7,9,11,13,15,17,19-Nonaoxo-henicosanoyl-[acp]. Propanoyl-CoA + 9 Malonyl-CoA + Acyl-carrier protein <=> 3,5,7,9,11,13,15,17,19-Nonaoxo-henicosanoyl-[acp] + 9 CO2 + 9 CoA (R06644, EC 2.3.1.-). Catalysed by minimal PKS chain-length factor (CLF/KS beta): GFH48_20450; minimal PKS acyl carrier protein: GFH48_20445.
Acetyl-CoA <=> Malonyl-CoA. ATP + Acetyl-CoA + HCO3- <=> ADP + Orthophosphate + Malonyl-CoA (R00742, EC 6.4.1.2). Catalysed by acetyl-CoA/propionyl-CoA/long-chain acyl-CoA carboxylase, biotin carboxylase, biotin carboxyl carrier protein: GFH48_16280, GFH48_20465.
Acetaldehyde <=> Acetate. Acetaldehyde + NAD+ + H2O <=> Acetate + NADH + H+ (R00710, EC 1.2.1.3). Catalysed by aldehyde dehydrogenase (NAD+): GFH48_04640, GFH48_16330, GFH48_18780, GFH48_28260, GFH48_31770, GFH48_34730, GFH48_37430.
Acetate <=> Acetyl-CoA. ATP + Acetate + CoA <=> AMP + Diphosphate + Acetyl-CoA (R00235, EC 6.2.1.1). Catalysed by acetyl-CoA synthetase: GFH48_04645, GFH48_10385, acs (GFH48_19210).
Propanoyl-CoA + Acetyl-CoA <=> 2-Methylacetoacetyl-CoA. Propanoyl-CoA + Acetyl-CoA <=> CoA + 2-Methylacetoacetyl-CoA (R00927, EC 2.3.1.16). Catalysed by acetyl-CoA acyltransferase: GFH48_28325.
cis-beta-D-Glucosyl-2-hydroxycinnamate <=> cis-2-Hydroxycinnamate. cis-beta-D-Glucosyl-2-hydroxycinnamate + H2O <=> cis-2-Hydroxycinnamate + D-Glucose (R04998, EC 3.2.1.21). Catalysed by beta-glucosidase: GFH48_13295, GFH48_27675; beta-glucosidase: GFH48_05575, GFH48_25595.
Acetaldehyde <=> Acetate. Acetaldehyde + NADP+ + H2O <=> Acetate + NADPH + H+ (R00711, EC 1.2.1.-). Catalysed by aldehyde dehydrogenase: GFH48_35290.
Malonyl-CoA <=> Dodecanoyl-[acyl-carrier protein]. Malonyl-CoA + Acetyl-CoA <=> Dodecanoyl-[acyl-carrier protein] (R11671). Catalysed by 3-oxoacyl-[acyl-carrier protein] reductase: GFH48_12045.
L-Aspartate <=> Oxaloacetate. L-Aspartate + 2-Oxoglutarate <=> Oxaloacetate + L-Glutamate (R00355, EC 2.6.1.1). Catalysed by aspartate aminotransferase: GFH48_17605.
Phosphoenolpyruvate + Glycerone <=> Pyruvate + Glycerone phosphate (R01012, EC 2.7.1.121). Catalysed by phosphoenolpyruvate---glycerone phosphotransferase subunit DhaK: dhaK (GFH48_36970).
Glycerone phosphate <=> sn-Glycerol 1-phosphate. sn-Glycerol 1-phosphate + NAD+ <=> Glycerone phosphate + NADH + H+ (R05679, EC 1.1.1.261). Catalysed by glycerol-1-phosphate dehydrogenase [NAD(P)+]: GFH48_08140.

The pathway described above: Biosynthesis of secondary metabolites - Streptomyces fagopyri
KEGG pathway sfy01110
Class: Pathway map
